Pentose and glucuronate interconversions in Alistipes indistinctus (metagenomic species pangenome msp_0318)
Subsystem of Gut microbiome atlas model msp_0318, a genome-scale metabolic model of Alistipes indistinctus (metagenomic species pangenome msp_0318). It holds 19 reactions.
The model file names no subsystems; reactions are grouped by the subsystem or pathway that their identifiers have in BiGG, VMH, KEGG or MetaCyc, so a group may be only a fragment of its pathway.

reaction | equation | compartment | EC | gene rule | PMID
2,5-dioxopentanoate:NADP+ 5-oxidoreductase | H2O + NADP + 2,5-Dioxopentanoate => NADPH + 2-Oxoglutarate + 2 H+ | cytosol | 1.2.1.26 | - | -
UDPglucose:NAD+ oxidoreductase | H2O + 2 NAD + UDP-glucose => 2 NADH + 3 H+ + UDPglucuronate | cytosol | 1.1.1.22 | - | -
D-xylose:NADP+ 1-oxidoreductase | NADP + Xylose <=> NADPH + H+ + D-Xylonolactone | cytosol | 1.1.1.179 | - | -
D-Xylonolactone lactonohydrolase | H2O + D-Xylonolactone => H+ + D-Xylonate | cytosol | 3.1.1.68 | - | -
D-Xylose ketol-isomerase | Xylose <=> D-Lyxulose | cytosol | 5.3.1.5 | - | -
ATP:D-xylulose 5-phosphotransferase | ATP + D-Lyxulose => ADP + D-Xylulose5-phosphate | cytosol | 2.7.1.17 | - | -
L-Arabinose ketol-isomerase | L-Arabinose <=> L-Ribulose | cytosol | 5.3.1.4 | - | -
L-Arabitol:NAD+ 2-oxidoreductase (L-ribulose-forming) | NAD + L-Lyxitol <=> NADH + H+ + L-Ribulose | cytosol | 1.1.1.13 | - | -
L-Gulonate:NAD+ 3-oxidoreductase | NAD + Gulonate <=> NADH + H+ + 3-Dehydro-L-gulonate | cytosol | 1.1.1.45 | - | -
3-Dehydro-L-gulonate carboxy-lyase | H+ + 3-Dehydro-L-gulonate => CO2 + L-Lyxulose | cytosol | 4.1.1.34 | - | -
ATP:L-rhamnulose 1-phosphotransferase | ATP + L-Lyxulose <=> ADP + L-Xylulose 1-phosphate | cytosol | 2.7.1.5 | - | -
L-Arabitol:NAD+ 4-oxidoreductase (L-xylulose-forming) | NADH + H+ + L-Lyxulose => NAD + L-Lyxitol | cytosol | 1.1.1.12 | - | -
5-Dehydro-4-deoxy-D-glucuronate ketol-isomerase | 5-Dehydro-4-deoxy-D-glucuronate <=> 2,5-Diketo-3-deoxy-D-gluconate | cytosol | 5.3.1.17 | - | -
2-Dehydro-3-deoxy-D-gluconate:NAD+ 5-oxidoreductase | NADH + H+ + 2,5-Diketo-3-deoxy-D-gluconate => NAD + 2-keto-3-deoxygluconate | cytosol | 1.1.1.125, 1.1.1.127 | - | -
D-mannonate hydro-lyase | D-Mannonate => H2O + 2-keto-3-deoxygluconate | cytosol | 4.2.1.8 | - | -
rxn05122 | H2O + Digalacturonate => 2 D-Galacturonate | cytosol | 3.2.1.67 | - | -
D-Galacturonate ketol-isomerase | D-Galacturonate <=> D-Tagaturonate | cytosol | 5.3.1.12 | - | -
beta-D-Glucuronoside glucuronosohydrolase | H2O + Glucuronide => Alcohol + Glucuronate | cytosol | 3.2.1.31 | - | -
D-Glucuronate ketol-isomerase | Glucuronate <=> D-Fructuronate | cytosol | 5.3.1.12 | - | -